Pyruvate metabolism in Parabacteroides johnsonii DSM 18315
Subsystem of AGORA2 Parabacteroides johnsonii DSM 18315, a genome-scale metabolic model of Parabacteroides johnsonii DSM 18315, version 2.01. It holds 13 reactions and 15 genes.
Reactions are grouped by the subsystem they have in other AGORA2 strains.

1. acetate kinase (ACKr), EC 2.7.2.1
   Acetate + ATP ⇌ Acetyl phosphate + ADP  (cytoplasm)
   Genes: 537006.5.peg.187
   MetaNetX MNXR390

2. phosphotransacetylase (PTAr), EC 2.3.1.8
   Acetyl-CoA + phosphate ⇌ Acetyl phosphate + CoA  (cytoplasm)
   Genes: 537006.5.peg.188
   MetaNetX MNXR4502

3. alcohol dehydrogenase (glycerol) (ALCD19), EC 1.1.1.1
   D-Glyceraldehyde + H+ + NADH ⇌ Glycerol + NAD+  (cytoplasm)
   Genes: 537006.5.peg.3089
   MetaNetX MNXR68334

4. D-Lactate dehydrogenase irreversible (D_LACD), EC 1.1.2.4, 1.1.2.5
   2 Ferricytochrome c + D-lactate → 2 Ferrocytochrome C + 2 H+ + Pyruvate  (cytoplasm)
   Genes: 537006.5.peg.1292
   MetaNetX MNXR68632

5. D-Lactate Dehydrogenase (LDH_D), EC 1.1.1.28
   D-lactate + NAD+ ⇌ H+ + NADH + Pyruvate  (cytoplasm)
   Genes: 537006.5.peg.1292
   Rhea 16372; KEGG R00704; MetaNetX MNXR101037

6. pyruvate formate lyase (PFL), EC 2.3.1.54
   CoA + Pyruvate → Acetyl-CoA + Formate  (cytoplasm)
   Genes: (537006.5.peg.1778 and 537006.5.peg.1779) or (537006.5.peg.655 and 537006.5.peg.656)
   MetaNetX MNXR4175

7. Acetyl-CoA:carbon-dioxide ligase (ADP-forming) (ACCOACL), EC 6.4.1.2
   Acetyl-CoA + Carboxybiotin-carboxyl-carrier protein → Holocarboxylase (biotin covalent bound to Lys residue of apoC) + Malonyl-CoA  (cytoplasm)
   Genes: 537006.5.peg.1106 or 537006.5.peg.3708
   MetaNetX MNXR48676

8. Pyruvate-flavodoxin oxidoreductase (EC 1.2.7.-) (POR4), EC 1.2.7.1
   Acetyl-CoA + CO2 + Reduced ferredoxin ⇌ CoA + Oxidized ferredoxin + H+ + Pyruvate  (cytoplasm)
   Genes: 537006.5.peg.1710
   MetaNetX MNXR84837

9. Lactaldehyde Dehydrogenase (LCADi), EC 1.2.1.22
   H2O + (S)-lactaldehyde + NAD+ → 2 H+ + L-lactate + NADH  (cytoplasm)
   Genes: 537006.5.peg.1372
   Rhea 14280; KEGG R01446; MetaNetX MNXR101018

10. D-lactate dehydrogenase (LDH_D2), EC 1.1.2.4
   D-lactate + Ubiquinone-8 → Pyruvate + Ubiquinol-8  (cytoplasm)
   Genes: 537006.5.peg.1292
   MetaNetX MNXR69308

11. Malic Enzyme (NADP) (ME2), EC 1.1.1.40
   L-malate + NADP+ → CO2 + NADPH + Pyruvate  (cytoplasm)
   Genes: 537006.5.peg.1751
   Rhea 18256; KEGG R00216; MetaNetX MNXR101443

12. Methylglyoxal Synthase (MGSA), EC 4.2.3.3
   Dihydroxyacetone phosphate → methylglyoxal + phosphate  (cytoplasm)
   Genes: 537006.5.peg.2166
   Rhea 17940; KEGG R01016; MetaNetX MNXR101551

13. Lactoylglutathione Lyase (LGTHL), EC 4.4.1.5
   Reduced glutathione + methylglyoxal → (R)-S-lactoylglutathionate(1-)  (cytoplasm)
   Genes: 537006.5.peg.3316
   Rhea 19072; KEGG R02530; MetaNetX MNXR100355